De Novo Triacylglycerol Biosynthesis TG(a-21:0/i-21:0/i-15:0) (SMP0038668, PW039572)

Organism: Homo sapiens
Category: Metabolic

Steps
1. NADH + Dihydroxyacetone phosphate + Hydrogen Ion => NAD + Glycerol 3-phosphate; catalysed by Glycerol-3-phosphate dehydrogenase [NAD(+)], cytoplasmic (GPD1)
2. Anteisoheneicosanoyl-CoA + Glycerol 3-phosphate => Coenzyme A + LPA(a-21:0/0:0); catalysed by Glycerol-3-phosphate acyltransferase 1, mitochondrial (GPAM)
3. Isoheneicosanoyl-CoA + LPA(a-21:0/0:0) => Coenzyme A + PA(a-21:0/i-21:0); catalysed by 1-acyl-sn-glycerol-3-phosphate acyltransferase alpha (AGPAT1)
4. Water + PA(a-21:0/i-21:0) => DG(a-21:0/i-21:0/0:0) + Phosphate; catalysed by Phosphatidate phosphatase LPIN1 (LPIN1)
5. Isopentadecanoyl-CoA + DG(a-21:0/i-21:0/0:0) => Coenzyme A + TG(a-21:0/i-21:0/i-15:0); catalysed by Diacylglycerol O-acyltransferase 1 (DGAT1)

Linked pathways
Glycolysis via Dihydroxyacetone phosphate

Proteins
Glycerol-3-phosphate acyltransferase 1, mitochondrial (GPAM, Q9HCL2); Glycerol-3-phosphate dehydrogenase [NAD(+)], cytoplasmic (GPD1, P21695); 1-acyl-sn-glycerol-3-phosphate acyltransferase alpha (AGPAT1, Q99943); Diacylglycerol O-acyltransferase 1 (DGAT1, O75907); Phosphatidate phosphatase LPIN1 (LPIN1, Q14693)

Metabolites
Anteisoheneicosanoyl-CoA; Coenzyme A; DG(a-21:0/i-21:0/0:0); Dihydroxyacetone phosphate; Glycerol 3-phosphate; Hydrogen Ion; Isoheneicosanoyl-CoA; Isopentadecanoyl-CoA; LPA(a-21:0/0:0); NAD; NADH; PA(a-21:0/i-21:0); Phosphate; TG(a-21:0/i-21:0/i-15:0); Water

Summary
A triglyceride (TG, triacylglycerol, TAG, or triacylglyceride) is an ester derived from glycerol and three fatty acids. Triglycerides are the main constituents of body fat in humans and other animals, as well as vegetable fat. They are also present in the blood to enable the bidirectional transference of adipose fat and blood glucose from the liver, and are a major component of human skin oils. (Wikipedia) De novo biosynthesis of triglycerides is also known as the phosphatidic acid pathway, and it is mainly associated with the liver and adipose tissue. All membrane-localized enzymes are coloured dark green in the image. First, dihydroxyacetone phosphate (or glycerone phosphate) from glycolysis is used by the cytosolic enzyme glycerol-3-phosphate dehydrogenase [NAD(+)] to synthesize sn-glycerol 3-phosphate. Second, the mitochondrial outer membrane enzyme glycerol-3-phosphate acyltransferase esterifies an acyl-group to the sn-1 position of sn-glycerol 3-phosphate to form 1-acyl-sn-glycerol 3-phosphate (lysophosphatidic acid or LPA). The next three steps are localized to the endoplasmic reticulum membrane. The enzyme 1-acyl-sn-glycerol-3-phosphate acyltransferase converts LPA into phosphatidic acid (1,2-diacyl-sn-glycerol 3-phosphate) by esterifying an acyl-group to the sn-2 position of the glycerol backbone. Next, magnesium-dependent phosphatidate phosphatase catalyzes the conversion of phosphatidic acid into diacylglycerol. Last, the enzyme diacylglycerol O-acyltransferase synthesizes triacylglycerol from diacylglycerol and a fatty acyl-CoA.

References
PMID 18238778, PMID 21873652, PMID 16214399, PMID 8944226, PMID 24549054, PMID 7772607, PMID 14702039, PMID 17974005